Starch and sucrose metabolism in Klebsiella pneumoniae VAKPC270
Subsystem of AGORA2 Klebsiella pneumoniae VAKPC270, a genome-scale metabolic model of Klebsiella pneumoniae VAKPC270, version 2.01. It holds 25 reactions and 34 genes.
Reactions are grouped by the subsystem they have in other AGORA2 strains.

1. Amylomaltase (maltotriose), EC 2.4.1.25
   Maltose + maltotriose -> D-glucose + Maltotetraose  (cytoplasm)
   Genes: HK42_RS05015

2. beta-glucosidase (methyl-alpha-D-glucoside), EC 3.2.1.21
   Water + alpha-Methyl-D-glucoside <-> D-glucose + methanol  (cytoplasm)
   Genes: HK42_RS22255 or HK42_RS03260 or HK42_RS12175 or WP_002912825.1 or WP_004151964.1

3. beta-glucosidase, EC 3.2.1.21
   Water + beta-Methylglucoside <-> D-glucose + methanol  (cytoplasm)
   Genes: WP_004151964.1 or WP_002912825.1 or HK42_RS12175 or HK42_RS03260 or HK42_RS22255

4. Sucrose:sucrose 1F-beta-D-fructosyltransferase
   2 Sucrose <-> 1F-beta-D-Fructosylsucrose + D-glucose  (cytoplasm)
   Genes: WP_002898217.1 or HK42_RS21115

5. Amylomaltase (maltotetraose), EC 2.4.1.25
   Maltose + Maltotetraose -> D-glucose + maltopentaose  (cytoplasm)
   Genes: HK42_RS05015

6. Amylomaltase (maltopentaose), EC 2.4.1.25
   Maltose + maltopentaose -> D-glucose + Maltohexaose  (cytoplasm)
   Genes: HK42_RS05015

7. Amylomaltase (maltohexaose), EC 2.4.1.25
   Maltose + Maltohexaose -> D-glucose + maltoheptaose  (cytoplasm)
   Genes: HK42_RS05015

8. Maltodextrin phosphorylase (maltoheptaose), EC 2.4.1.1
   maltoheptaose + hydrogenphosphate <-> D-Glucose 1-phosphate + Maltohexaose  (cytoplasm)
   Genes: WP_004151407.1 or HK42_RS05020

9. 3 phospho D glyceroyl phosphate alpha D glucose 1 phosphate 6 phosphotransferase
   3-Phospho-D-glyceroyl phosphate + D-Glucose 1-phosphate -> 3-Phospho-D-glycerate + Alpha-D-Glucose 1,6-bisphosphate  (cytoplasm)
   Genes: HK42_RS14195 or HK42_RS14345

10. D Glucose 1 phosphate D glucose 1 phosphate 6 phosphotransferase irreversible
   2 D-Glucose 1-phosphate + proton -> Alpha-D-Glucose 1,6-bisphosphate + D-glucose  (cytoplasm)
   Genes: WP_002921921.1

11. Maltodextrin phosphorylase (maltopentaose), EC 2.4.1.1
   maltopentaose + hydrogenphosphate <-> D-Glucose 1-phosphate + Maltotetraose  (cytoplasm)
   Genes: HK42_RS05020 or WP_004151407.1

12. Maltodextrin phosphorylase (maltohexaose), EC 2.4.1.1
   Maltohexaose + hydrogenphosphate <-> D-Glucose 1-phosphate + maltopentaose  (cytoplasm)
   Genes: HK42_RS05020 or WP_004151407.1

13. 1,4-beta-D-Glucan glucohydrolase, EC 3.2.1.21
   cellobiose + Water -> 2 D-glucose  (cytoplasm)
   Genes: HK42_RS12175 or WP_004151964.1 or WP_002912825.1 or HK42_RS22255 or HK42_RS03260 or HK42_RS11505

14. beta-glucoside kinase, cellobiose kinase
   ATP + cellobiose -> 6-Phospho-beta-D-glucosyl-(1,4)-D-glucose + ADP + proton  (cytoplasm)
   Genes: HK42_RS03735 or WP_004150819.1

15. beta-fructofuranosidase, EC 3.2.1.26
   Water + Sucrose 6-phosphate -> D-Fructose + D-Glucose 6-phosphate  (cytoplasm)

16. alpha,alpha-trehalose-phosphate synthase (UDP-forming), EC 2.4.1.15
   D-Glucose 6-phosphate + UDPglucose -> proton + alpha,alpha-Trehalose 6-phosphate + UDP  (cytoplasm)
   Genes: HK42_RS20275

17. trehalose-6-phosphate hydrolase, EC 3.2.1.93
   Water + alpha,alpha-Trehalose 6-phosphate -> D-Glucose 6-phosphate + D-glucose  (cytoplasm)
   Genes: HK42_RS04365

18. trehalose-phosphatase, EC 3.1.3.12
   Water + alpha,alpha-Trehalose 6-phosphate -> hydrogenphosphate + Trehalose  (cytoplasm)
   Genes: HK42_RS20270

19. Alpha, Alpha-Trehalase, EC 3.2.1.28
   Water + Trehalose -> 2 D-glucose  (cytoplasm)
   Genes: HK42_RS20735 or HK42_RS17355

20. glycogen synthase (ADPGlc), EC 2.4.1.21
   ADP alpha-D-glucoside(2-) -> ADP + Glycogen + proton  (cytoplasm)
   Genes: HK42_RS05060

21. glycogen phosphorylase
   Glycogen + hydrogenphosphate -> D-Glucose 1-phosphate  (cytoplasm)
   Genes: HK42_RS05020 or WP_004151407.1 or HK42_RS05055 or WP_002920561.1

22. Alpha-Glucosidase, EC 3.2.1.20
   Water + Maltose -> 2 D-glucose  (cytoplasm)
   Genes: HK42_RS00840 or WP_002895882.1 or WP_002890351.1 or HK42_RS23610

23. maltose-6-phosphate hydrolase, EC 3.2.1.122
   Water + Maltose 6-phosphate -> D-Glucose 6-phosphate + D-glucose  (cytoplasm)
   Genes: HK42_RS24235 or HK42_RS08430 or HK42_RS02885

24. maltose O-acetyltransferase, EC 2.3.1.79
   Acetyl-CoA + Maltose <-> Acetyl-maltose + Coenzyme A  (cytoplasm)
   Genes: WP_002892030.1 or HK42_RS23110

25. UDPglucose Pyrophosphohydrolase, EC 3.6.1.45, 3.6.1.8, 3.6.1.9
   Water + UDPglucose -> D-Glucose 1-phosphate + 2 proton + UMP  (cytoplasm)
   Genes: HK42_RS23000